# Metabolic pathways - Pseudomonas bijieensis (part 5 of 10)
KEGG pathway pbz01100
Organism: Pseudomonas bijieensis (Prokaryotes > Bacteria > other Gammaproteobacteria > Pseudomonas)
Genes are placed on KEGG's reference pathway by orthology. The organism may not use every step.

Cobalamin biosynthesis, aerobic, uroporphyrinogen III => precorrin 2 => cobyrinate a,c-diamide (module M00925, partly present):
5) Precorrin 4 <=> Precorrin 5. S-Adenosyl-L-methionine + Precorrin 4 <=> S-Adenosyl-L-homocysteine + Precorrin 5 (R05181, EC 2.1.1.133). Catalysed by precorrin-4/cobalt-precorrin-4 C11-methyltransferase: cobM.
6) Precorrin 5 <=> Precorrin 6X. Precorrin 6X + Acetate + S-Adenosyl-L-homocysteine <=> Precorrin 5 + S-Adenosyl-L-methionine + H2O (R05219, EC 2.1.1.152). Catalysed by precorrin-6A synthase: GN234_07915.
7) Precorrin 6X <=> Precorrin 6Y. Precorrin 6Y + NADP+ <=> Precorrin 6X + NADPH + H+ (R05150, EC 1.3.1.54). Catalysed by precorrin-6A/cobalt-precorrin-6A reductase: GN234_14950.
8) Precorrin 6Y <=> Precorrin 8X. 2 S-Adenosyl-L-methionine + Precorrin 6Y <=> 2 S-Adenosyl-L-homocysteine + Precorrin 8X + CO2 (R05149, EC 2.1.1.132). Catalysed by precorrin-6B C5,15-methyltransferase / cobalt-precorrin-6B C5,C15-methyltransferase: cbiE.
9) Precorrin 8X <=> Hydrogenobyrinate (R05177, EC 5.4.99.61). Catalysed by precorrin-8X/cobalt-precorrin-8 methylmutase: GN234_14930.
10) Hydrogenobyrinate <=> Hydrogenobyrinate a,c diamide. Hydrogenobyrinate + 2 L-Glutamine + 2 ATP + 2 H2O <=> Hydrogenobyrinate a,c diamide + 2 Orthophosphate + 2 L-Glutamate + 2 ADP (R05224, EC 6.3.5.9). Catalysed by cobyrinic acid a,c-diamide synthase: GN234_25790.
11) Hydrogenobyrinate a,c diamide <=> Cob(II)yrinate a,c diamide. Hydrogenobyrinate a,c diamide + Cobalt ion + ATP + H2O <=> Cob(II)yrinate a,c diamide + Orthophosphate + ADP + H+ (R05227, EC 6.6.1.2). Catalysed by cobaltochelatase CobN: cobN (GN234_07315).

Valine/isoleucine biosynthesis, pyruvate => valine / 2-oxobutanoate => isoleucine (module M00019, partly present):
1) Pyruvate <=> (S)-2-Acetolactate. (S)-2-Acetolactate + CO2 <=> 2 Pyruvate (R00226, EC 2.2.1.6). Catalysed by acetolactate synthase I/II/III large subunit: GN234_00620, GN234_10440, GN234_22945, GN234_24470; acetolactate synthase I/III small subunit: ilvN (GN234_22950).
2) (S)-2-Acetolactate <=> 3-Hydroxy-3-methyl-2-oxobutanoic acid (R05071, EC 1.1.1.86). Catalysed by ketol-acid reductoisomerase: ilvC (GN234_22955).
3) 3-Hydroxy-3-methyl-2-oxobutanoic acid => (R)-2,3-Dihydroxy-3-methylbutanoate. (R)-2,3-Dihydroxy-3-methylbutanoate + NADP+ <=> 3-Hydroxy-3-methyl-2-oxobutanoic acid + NADPH + H+ (R04440, EC 1.1.1.86). Catalysed by ketol-acid reductoisomerase: ilvC.
  Alternative to steps 2-3: (S)-2-Acetolactate => (R)-2,3-Dihydroxy-3-methylbutanoate. (R)-2,3-Dihydroxy-3-methylbutanoate + NADP+ <=> (S)-2-Acetolactate + NADPH + H+ (R04439, EC 1.1.1.86). Catalysed by ketol-acid reductoisomerase: ilvC.
4) (R)-2,3-Dihydroxy-3-methylbutanoate <=> 3-Methyl-2-oxobutanoic acid. (R)-2,3-Dihydroxy-3-methylbutanoate <=> 3-Methyl-2-oxobutanoic acid + H2O (R04441, EC 4.2.1.9). Catalysed by dihydroxy-acid dehydratase: GN234_07050, ilvD (GN234_19990).
5) 3-Methyl-2-oxobutanoic acid <=> L-Valine. Reaction R01214. No gene is listed for this step.
6) New starting compound: 2-Oxobutanoate <=> (S)-2-Aceto-2-hydroxybutanoate. Pyruvate + 2-Oxobutanoate <=> (S)-2-Aceto-2-hydroxybutanoate + CO2 (R08648, EC 2.2.1.6). Catalysed by acetolactate synthase I/II/III large subunit: GN234_00620, GN234_10440, GN234_22945, GN234_24470; acetolactate synthase I/III small subunit: ilvN.
7) (S)-2-Aceto-2-hydroxybutanoate <=> (R)-3-Hydroxy-3-methyl-2-oxopentanoate (R05069, EC 1.1.1.86). Catalysed by ketol-acid reductoisomerase: ilvC.
8) (R)-3-Hydroxy-3-methyl-2-oxopentanoate => (R)-2,3-Dihydroxy-3-methylpentanoate. (R)-2,3-Dihydroxy-3-methylpentanoate + NADP+ <=> (R)-3-Hydroxy-3-methyl-2-oxopentanoate + NADPH + H+ (R05068, EC 1.1.1.86). Catalysed by ketol-acid reductoisomerase: ilvC.
9) (R)-2,3-Dihydroxy-3-methylpentanoate <=> (S)-3-Methyl-2-oxopentanoic acid. (R)-2,3-Dihydroxy-3-methylpentanoate <=> (S)-3-Methyl-2-oxopentanoic acid + H2O (R05070, EC 4.2.1.9). Catalysed by dihydroxy-acid dehydratase: GN234_07050, ilvD.
10) (S)-3-Methyl-2-oxopentanoic acid <=> L-Isoleucine. Reaction R02199. No gene is listed for this step.

KDO2-lipid A biosynthesis, Raetz pathway, LpxL-LpxM type (module M00060, partly present):
1) UDP-N-acetyl-alpha-D-glucosamine <=> UDP-3-O-(3-hydroxytetradecanoyl)-N-acetylglucosamine. (3R)-3-Hydroxytetradecanoyl-[acyl-carrier protein] + UDP-N-acetyl-alpha-D-glucosamine <=> Acyl-carrier protein + UDP-3-O-(3-hydroxytetradecanoyl)-N-acetylglucosamine (R04567, EC 2.3.1.129). Catalysed by UDP-N-acetylglucosamine acyltransferase: lpxA (GN234_12555).
2) UDP-3-O-(3-hydroxytetradecanoyl)-N-acetylglucosamine <=> UDP-3-O-(3-hydroxytetradecanoyl)-D-glucosamine. UDP-3-O-(3-hydroxytetradecanoyl)-N-acetylglucosamine + H2O <=> UDP-3-O-(3-hydroxytetradecanoyl)-D-glucosamine + Acetate (R04587, EC 3.5.1.108). Catalysed by UDP-3-O-[3-hydroxymyristoyl] N-acetylglucosamine deacetylase: GN234_23885.
3) UDP-3-O-(3-hydroxytetradecanoyl)-D-glucosamine <=> UDP-2,3-bis(3-hydroxytetradecanoyl)glucosamine. UDP-3-O-(3-hydroxytetradecanoyl)-D-glucosamine + (3R)-3-Hydroxytetradecanoyl-[acyl-carrier protein] <=> UDP-2,3-bis(3-hydroxytetradecanoyl)glucosamine + Acyl-carrier protein (R04550, EC 2.3.1.191). Catalysed by UDP-3-O-[3-hydroxymyristoyl] glucosamine N-acyltransferase: lpxD (GN234_12565).
4) UDP-2,3-bis(3-hydroxytetradecanoyl)glucosamine <=> Lipid X. UDP-2,3-bis(3-hydroxytetradecanoyl)glucosamine + H2O <=> UMP + Lipid X (R04549, EC 3.6.1.54). Catalysed by UDP-2,3-diacylglucosamine hydrolase: GN234_28365.
5) UDP-2,3-bis(3-hydroxytetradecanoyl)glucosamine + Lipid X <=> Lipid A disaccharide. UDP-2,3-bis(3-hydroxytetradecanoyl)glucosamine + Lipid X <=> UDP + Lipid A disaccharide (R04606, EC 2.4.1.182). Catalysed by lipid-A-disaccharide synthase: lpxB (GN234_12550).
6) Lipid A disaccharide <=> 2,3,2'3'-Tetrakis(3-hydroxytetradecanoyl)-D-glucosaminyl-1,6-beta-D-glucosamine 1,4'-bisphosphate. ATP + Lipid A disaccharide <=> ADP + 2,3,2'3'-Tetrakis(3-hydroxytetradecanoyl)-D-glucosaminyl-1,6-beta-D-glucosamine 1,4'-bisphosphate (R04657, EC 2.7.1.130). Catalysed by tetraacyldisaccharide 4'-kinase: GN234_26785.
7) 2,3,2'3'-Tetrakis(3-hydroxytetradecanoyl)-D-glucosaminyl-1,6-beta-D-glucosamine 1,4'-bisphosphate <=> 3-Deoxy-D-manno-octulosonyl-lipid IV(A). 2,3,2'3'-Tetrakis(3-hydroxytetradecanoyl)-D-glucosaminyl-1,6-beta-D-glucosamine 1,4'-bisphosphate + CMP-3-deoxy-D-manno-octulosonate <=> 3-Deoxy-D-manno-octulosonyl-lipid IV(A) + CMP (R04658, EC 2.4.99.12). Catalysed by 3-deoxy-D-manno-octulosonic-acid transferase: GN234_15500.
8) 3-Deoxy-D-manno-octulosonyl-lipid IV(A) <=> KDO2-lipid IVA. 3-Deoxy-D-manno-octulosonyl-lipid IV(A) + CMP-3-deoxy-D-manno-octulosonate <=> KDO2-lipid IVA + CMP (R05074, EC 2.4.99.13). Catalysed by 3-deoxy-D-manno-octulosonic-acid transferase: GN234_15500.
9) KDO2-lipid IVA <=> Lauroyl-KDO2-lipid IV(A). Dodecanoyl-[acyl-carrier protein] + KDO2-lipid IVA <=> Lauroyl-KDO2-lipid IV(A) + Acyl-carrier protein (R05146, EC 2.3.1.241). Catalysed by Kdo2-lipid IVA lauroyltransferase/acyltransferase: GN234_18280, GN234_26105.
10) Lauroyl-KDO2-lipid IV(A) <=> KDO2-lipid A. Reaction R05075. No gene is listed for this step.

Reductive citrate cycle (Arnon-Buchanan cycle) (module M00173, partly present):
1) Acetyl-CoA <=> Pyruvate. Reaction R01196 or R10866. No gene is listed for this step.
2) Pyruvate <=> Phosphoenolpyruvate. ATP + Pyruvate + H2O <=> AMP + Phosphoenolpyruvate + Orthophosphate (R00199, EC 2.7.9.2). Catalysed by pyruvate, water dikinase: ppsA (GN234_09315).
3) Phosphoenolpyruvate <=> Oxaloacetate. Orthophosphate + Oxaloacetate <=> H2O + Phosphoenolpyruvate + CO2 (R00345, EC 4.1.1.31). Catalysed by phosphoenolpyruvate carboxylase: ppc (GN234_12770).
  Alternative to steps 2-3: Pyruvate <=> Oxaloacetate. ATP + Pyruvate + HCO3- <=> ADP + Orthophosphate + Oxaloacetate (R00344, EC 6.4.1.1). Catalysed by pyruvate carboxylase subunit A: GN234_17800; pyruvate carboxylase subunit B: oadA (GN234_17795).
4) Oxaloacetate <=> (S)-Malate. Reaction R00342. No gene is listed for this step.
5) (S)-Malate <=> Fumarate. Reaction R01082 (GN234_24545, GN234_10050, GN234_13640), as in step 9 of module M00009.
6) Fumarate <=> Succinate. Reaction R02164 (GN234_26370, GN234_26375, sdhC, sdhD), as in step 8 of module M00009.
7) Succinate <=> Succinyl-CoA. Reaction R00405 (sucD, sucC), as in step 7 of module M00009.
8) Succinyl-CoA <=> 2-Oxoglutarate. Reaction R01197. No gene is listed for this step.
9) 2-Oxoglutarate <=> Isocitrate. Reaction R00267 (icd), as in step 3 of module M00009.
10) Isocitrate <=> cis-Aconitate. Reaction R01900 (acnA, acnB), as in step 2 of module M00009.
11) cis-Aconitate <=> Citrate. Reaction R01325 (acnA, acnB), as in step 2 of module M00009.
12) Citrate <=> (3S)-Citryl-CoA. Reaction R01322. No gene is listed for this step.
13) (3S)-Citryl-CoA <=> Oxaloacetate + Acetyl-CoA. Reaction R00354. No gene is listed for this step.

Leucine degradation, leucine => acetoacetate + acetyl-CoA (module M00036, partly present):
1) L-Leucine <=> 4-Methyl-2-oxopentanoate. Reaction R01090. No gene is listed for this step.
2) 4-Methyl-2-oxopentanoate + Enzyme N6-(lipoyl)lysine => [Dihydrolipoyllysine-residue (2-methylpropanoyl)transferase] S-(3-methylbutanoyl)dihydrolipoyllysine. 4-Methyl-2-oxopentanoate + Thiamin diphosphate <=> 3-Methyl-1-hydroxybutyl-ThPP + CO2 (R07601, EC 1.2.4.4). Catalysed by 2-oxoisovalerate dehydrogenase E1 component subunit alpha: GN234_06075; 2-oxoisovalerate dehydrogenase E1 component subunit beta: GN234_06080. Then: 3-Methyl-1-hydroxybutyl-ThPP + Enzyme N6-(lipoyl)lysine <=> [Dihydrolipoyllysine-residue (2-methylpropanoyl)transferase] S-(3-methylbutanoyl)dihydrolipoyllysine + Thiamin diphosphate (R07602, EC 1.2.4.4). Catalysed by 2-oxoisovalerate dehydrogenase E1 component subunit alpha: GN234_06075; 2-oxoisovalerate dehydrogenase E1 component subunit beta: GN234_06080.
3) [Dihydrolipoyllysine-residue (2-methylpropanoyl)transferase] S-(3-methylbutanoyl)dihydrolipoyllysine <=> 3-Methylbutanoyl-CoA + Enzyme N6-(dihydrolipoyl)lysine. 3-Methylbutanoyl-CoA + Enzyme N6-(dihydrolipoyl)lysine <=> CoA + [Dihydrolipoyllysine-residue (2-methylpropanoyl)transferase] S-(3-methylbutanoyl)dihydrolipoyllysine (R04097, EC 2.3.1.168). Catalysed by 2-oxoisovalerate dehydrogenase E2 component (dihydrolipoyl transacylase): GN234_06085.
4) Enzyme N6-(dihydrolipoyl)lysine <=> Enzyme N6-(lipoyl)lysine. Reaction R07618 (lpdA), as in step 6 of module M00009.
5) From the product of step 3: 3-Methylbutanoyl-CoA <=> 3-Methylcrotonyl-CoA. 3-Methylbutanoyl-CoA + FAD <=> 3-Methylcrotonyl-CoA + FADH2 (R04095, EC 1.3.8.4, 1.3.8.7). Catalysed by acyl-CoA dehydrogenase: GN234_07980; isovaleryl-CoA dehydrogenase: GN234_08005.
6) 3-Methylcrotonyl-CoA <=> 3-Methylglutaconyl-CoA. ATP + 3-Methylcrotonyl-CoA + HCO3- <=> ADP + Orthophosphate + 3-Methylglutaconyl-CoA (R04138, EC 6.4.1.4). Catalysed by 3-methylcrotonyl-CoA carboxylase alpha subunit: GN234_08020; 3-methylcrotonyl-CoA carboxylase beta subunit: GN234_08010.
7) 3-Methylglutaconyl-CoA <=> (S)-3-Hydroxy-3-methylglutaryl-CoA. (S)-3-Hydroxy-3-methylglutaryl-CoA <=> 3-Methylglutaconyl-CoA + H2O (R02085, EC 4.2.1.18). Catalysed by methylglutaconyl-CoA hydratase: GN234_08015.
8) (S)-3-Hydroxy-3-methylglutaryl-CoA <=> Acetoacetate. (S)-3-Hydroxy-3-methylglutaryl-CoA <=> Acetyl-CoA + Acetoacetate (R01360, EC 4.1.3.4). Catalysed by hydroxymethylglutaryl-CoA lyase: GN234_07995.

C5 isoprenoid biosynthesis, non-mevalonate pathway (module M00096, partly present):
1) D-Glyceraldehyde 3-phosphate + Pyruvate <=> 1-Deoxy-D-xylulose 5-phosphate. Pyruvate + D-Glyceraldehyde 3-phosphate <=> 1-Deoxy-D-xylulose 5-phosphate + CO2 (R05636, EC 2.2.1.7). Catalysed by 1-deoxy-D-xylulose-5-phosphate synthase: dxs (GN234_21740).
2) 1-Deoxy-D-xylulose 5-phosphate <=> 2-C-Methyl-D-erythritol 4-phosphate. 2-C-Methyl-D-erythritol 4-phosphate + NADP+ <=> 1-Deoxy-D-xylulose 5-phosphate + NADPH + H+ (R05688, EC 1.1.1.267). Catalysed by 1-deoxy-D-xylulose-5-phosphate reductoisomerase: GN234_12585.
3) 2-C-Methyl-D-erythritol 4-phosphate <=> 4-(Cytidine 5'-diphospho)-2-C-methyl-D-erythritol. 2-C-Methyl-D-erythritol 4-phosphate + CTP <=> 4-(Cytidine 5'-diphospho)-2-C-methyl-D-erythritol + Diphosphate (R05633, EC 2.7.7.60). Catalysed by 2-C-methyl-D-erythritol 4-phosphate cytidylyltransferase: ispD (GN234_12505).
4) 4-(Cytidine 5'-diphospho)-2-C-methyl-D-erythritol <=> 2-Phospho-4-(cytidine 5'-diphospho)-2-C-methyl-D-erythritol. 4-(Cytidine 5'-diphospho)-2-C-methyl-D-erythritol + ATP <=> 2-Phospho-4-(cytidine 5'-diphospho)-2-C-methyl-D-erythritol + ADP (R05634, EC 2.7.1.148). Catalysed by 4-diphosphocytidyl-2-C-methyl-D-erythritol kinase: ispE (GN234_23170).
5) 2-Phospho-4-(cytidine 5'-diphospho)-2-C-methyl-D-erythritol <=> 2-C-Methyl-D-erythritol 2,4-cyclodiphosphate. 2-Phospho-4-(cytidine 5'-diphospho)-2-C-methyl-D-erythritol <=> 2-C-Methyl-D-erythritol 2,4-cyclodiphosphate + CMP (R05637, EC 4.6.1.12). Catalysed by 2-C-methyl-D-erythritol 2,4-cyclodiphosphate synthase: ispF (GN234_12485).
6) 2-C-Methyl-D-erythritol 2,4-cyclodiphosphate <=> 1-Hydroxy-2-methyl-2-butenyl 4-diphosphate. 2-C-Methyl-D-erythritol 2,4-cyclodiphosphate + 2 Reduced ferredoxin <=> 1-Hydroxy-2-methyl-2-butenyl 4-diphosphate + H2O + 2 Oxidized ferredoxin (R08689, EC 1.17.7.1). Catalysed by (E)-4-hydroxy-3-methylbut-2-enyl-diphosphate synthase: ispG (GN234_13150). Alternatively: 1-Hydroxy-2-methyl-2-butenyl 4-diphosphate + H2O + Oxidized flavodoxin <=> 2-C-Methyl-D-erythritol 2,4-cyclodiphosphate + Reduced flavodoxin (R10859, EC 1.17.7.3). Catalysed by (E)-4-hydroxy-3-methylbut-2-enyl-diphosphate synthase: ispG.
7) 1-Hydroxy-2-methyl-2-butenyl 4-diphosphate <=> Isopentenyl diphosphate. 1-Hydroxy-2-methyl-2-butenyl 4-diphosphate + 2 Reduced ferredoxin + 2 H+ <=> Isopentenyl diphosphate + 2 Oxidized ferredoxin + H2O (R05884, EC 1.17.7.4). Catalysed by 4-hydroxy-3-methylbut-2-en-1-yl diphosphate reductase: ispH (GN234_22630).
8) Isopentenyl diphosphate <=> Dimethylallyl diphosphate. Reaction R01123. No gene is listed for this step.

Thiamine biosynthesis, prokaryotes, AIR (+ DXP/glycine) => TMP/TPP (module M00895, partly present):
1) Sulfur-carrier protein <=> Adenylyl-[sulfur-carrier protein]. Reaction R07459. No gene is listed for this step.
2) Adenylyl-[sulfur-carrier protein] <=> Thiocarboxy-[sulfur-carrier protein]. [Enzyme]-S-sulfanylcysteine + Adenylyl-[sulfur-carrier protein] + Reduced acceptor <=> AMP + Thiocarboxy-[sulfur-carrier protein] + [Enzyme]-cysteine + Acceptor (R07461, EC 2.8.1.4). Catalysed by tRNA uracil 4-sulfurtransferase: thiI (GN234_16305).
3) New starting compound: Glycine <=> Iminoglycine. Glycine + Oxygen <=> Iminoglycine + Hydrogen peroxide (R07463, EC 1.4.3.19). Catalysed by glycine oxidase: thiO (GN234_22670).
4) 1-Deoxy-D-xylulose 5-phosphate + Iminoglycine + Thiocarboxy-[sulfur-carrier protein] <=> 2-[(2R,5Z)-2-Carboxy-4-methylthiazol-5(2H)-ylidene]ethyl phosphate. 1-Deoxy-D-xylulose 5-phosphate + Iminoglycine + Thiocarboxy-[sulfur-carrier protein] <=> 2-[(2R,5Z)-2-Carboxy-4-methylthiazol-5(2H)-ylidene]ethyl phosphate + Sulfur-carrier protein + 2 H2O (R10247, EC 2.8.1.10). Catalysed by thiazole synthase: GN234_20110.
5) 2-[(2R,5Z)-2-Carboxy-4-methylthiazol-5(2H)-ylidene]ethyl phosphate <=> 2-(2-Carboxy-4-methylthiazol-5-yl)ethyl phosphate. Reaction R09977. No gene is listed for this step.
6) New starting compound: Aminoimidazole ribotide <=> 4-Amino-2-methyl-5-(phosphooxymethyl)pyrimidine. Aminoimidazole ribotide + S-Adenosyl-L-methionine <=> 4-Amino-2-methyl-5-(phosphooxymethyl)pyrimidine + 5'-Deoxyadenosine + L-Methionine + Formate + CO (R03472, EC 4.1.99.17). Catalysed by phosphomethylpyrimidine synthase: thiC (GN234_15490).
7) 4-Amino-2-methyl-5-(phosphooxymethyl)pyrimidine <=> 4-Amino-5-hydroxymethyl-2-methylpyrimidine diphosphate. ATP + 4-Amino-2-methyl-5-(phosphooxymethyl)pyrimidine <=> ADP + 4-Amino-5-hydroxymethyl-2-methylpyrimidine diphosphate (R04509, EC 2.7.4.7). Catalysed by hydroxymethylpyrimidine/phosphomethylpyrimidine kinase: GN234_22195.
8) 4-Amino-5-hydroxymethyl-2-methylpyrimidine diphosphate + 2-(2-Carboxy-4-methylthiazol-5-yl)ethyl phosphate <=> Thiamin monophosphate. 4-Amino-5-hydroxymethyl-2-methylpyrimidine diphosphate + 2-(2-Carboxy-4-methylthiazol-5-yl)ethyl phosphate <=> Thiamin monophosphate + Diphosphate + CO2 (R10712, EC 2.5.1.3). Catalysed by thiamine-phosphate pyrophosphorylase: GN234_22190.
9) Thiamin monophosphate <=> Thiamin diphosphate. ATP + Thiamin monophosphate <=> ADP + Thiamin diphosphate (R00617, EC 2.7.4.16). Catalysed by thiamine-monophosphate kinase: thiL (GN234_21705).

PreQ1 biosynthesis, GTP => 7-Aminomethyl-7-deazaguanine (module M00988, partly present):
1) GTP <=> Formamidopyrimidine nucleoside triphosphate. Reaction R00428 (folE, GN234_18635), as in step 1 of module M00126.
2) Formamidopyrimidine nucleoside triphosphate <=> 2,5-Diaminopyrimidine nucleoside triphosphate. Reaction R05046 (folE, GN234_18635), as in step 2 of module M00126.
3) 2,5-Diaminopyrimidine nucleoside triphosphate <=> 2,5-Diamino-6-(5'-triphosphoryl-3',4'-trihydroxy-2'-oxopentyl)-amino-4-oxopyrimidine. Reaction R05048 (folE, GN234_18635), as in step 3 of module M00126.
4) 2,5-Diamino-6-(5'-triphosphoryl-3',4'-trihydroxy-2'-oxopentyl)-amino-4-oxopyrimidine <=> 7,8-Dihydroneopterin 3'-triphosphate. Reaction R04639 (folE, GN234_18635), as in step 4 of module M00126.
5) 7,8-Dihydroneopterin 3'-triphosphate <=> 6-Carboxy-5,6,7,8-tetrahydropterin. 7,8-Dihydroneopterin 3'-triphosphate + H2O <=> 6-Carboxy-5,6,7,8-tetrahydropterin + Acetaldehyde + Triphosphate (R09959, EC 4.1.2.50). Catalysed by 6-pyruvoyltetrahydropterin/6-carboxytetrahydropterin synthase: queD (GN234_27755).
6) 6-Carboxy-5,6,7,8-tetrahydropterin <=> 7-Carboxy-7-carbaguanine. 6-Carboxy-5,6,7,8-tetrahydropterin <=> 7-Carboxy-7-carbaguanine + Ammonia (R10002, EC 4.3.99.3). Catalysed by 7-carboxy-7-deazaguanine synthase: queE (GN234_24805).
7) 7-Carboxy-7-carbaguanine <=> 7-Cyano-7-carbaguanine. 2 ATP + Ammonia + 7-Carboxy-7-carbaguanine <=> 2 AMP + 2 Diphosphate + 7-Cyano-7-carbaguanine (R09978, EC 6.3.4.20). Catalysed by 7-cyano-7-deazaguanine synthase: queC (GN234_24810).
8) 7-Cyano-7-carbaguanine <=> 7-Aminomethyl-7-carbaguanine. Reaction R07605. No gene is listed for this step.

De novo pyrimidine biosynthesis, glutamine (+ PRPP) => UMP (module M00051, partly present):
1) L-Glutamine <=> Carbamoyl phosphate. 2 ATP + L-Glutamine + HCO3- + H2O <=> 2 ADP + Orthophosphate + L-Glutamate + Carbamoyl phosphate (R00575, EC 6.3.5.5). Catalysed by carbamoyl-phosphate synthase large subunit: carB (GN234_14060); carbamoyl-phosphate synthase small subunit: carA (GN234_14065).
2) Carbamoyl phosphate <=> N-Carbamoyl-L-aspartate. Carbamoyl phosphate + L-Aspartate <=> Orthophosphate + N-Carbamoyl-L-aspartate (R01397, EC 2.1.3.2). Catalysed by aspartate carbamoyltransferase catalytic subunit: GN234_20190.
3) N-Carbamoyl-L-aspartate <=> (S)-Dihydroorotate. (S)-Dihydroorotate + H2O <=> N-Carbamoyl-L-aspartate (R01993, EC 3.5.2.3). Catalysed by dihydroorotase: GN234_20185, pyrC (GN234_25015).
4) (S)-Dihydroorotate <=> Orotate. (S)-Dihydroorotate + Quinone <=> Orotate + Hydroquinone (R01868, EC 1.3.5.2). Catalysed by dihydroorotate dehydrogenase: GN234_09100.
5) Orotate + 5-Phospho-alpha-D-ribose 1-diphosphate <=> Orotidine 5'-phosphate. Orotidine 5'-phosphate + Diphosphate <=> Orotate + 5-Phospho-alpha-D-ribose 1-diphosphate (R01870, EC 2.4.2.10). Catalysed by orotate phosphoribosyltransferase: pyrE (GN234_19065).
6) Orotidine 5'-phosphate <=> UMP. Orotidine 5'-phosphate <=> UMP + CO2 (R00965, EC 4.1.1.23). Catalysed by orotidine-5'-phosphate decarboxylase: pyrF (GN234_26535).

Formaldehyde assimilation, serine pathway (module M00346, partly present):
1) Glycine <=> L-Serine. Reaction R00945 (GN234_20715, GN234_22495, GN234_23545), as in step 4 of module M00975.
2) L-Serine <=> Hydroxypyruvate. Reaction R00588. No gene is listed for this step.
3) Hydroxypyruvate <=> D-Glycerate. D-Glycerate + NAD+ <=> Hydroxypyruvate + NADH + H+ (R01388, EC 1.1.1.29, 1.1.1.81). Catalysed by glycerate dehydrogenase: GN234_13500; glyoxylate/hydroxypyruvate/2-ketogluconate reductase: GN234_23605; glyoxylate/hydroxypyruvate reductase: GN234_29480.
4) D-Glycerate <=> 2-Phospho-D-glycerate. D-Glycerate + ATP <=> 2-Phospho-D-glycerate + ADP (R08572, EC 2.7.1.165). Catalysed by glycerate 2-kinase: GN234_06370; glycerate 2-kinase: GN234_26285.
5) 2-Phospho-D-glycerate <=> Phosphoenolpyruvate. Reaction R00658 (eno), as in step 2 of module M00003.
6) Phosphoenolpyruvate <=> Oxaloacetate. Reaction R00345 (ppc), as in step 3 of module M00173.
7) Oxaloacetate <=> (S)-Malate. Reaction R00342. No gene is listed for this step.
8) (S)-Malate <=> L-Malyl-CoA. Reaction R01256. No gene is listed for this step.
9) L-Malyl-CoA <=> Glyoxylate. Reaction R00473. No gene is listed for this step.
10) Glyoxylate <=> Glycine. Reaction R00588. No gene is listed for this step.

Glyoxylate cycle (module M00012, partly present):
1) Acetyl-CoA + Oxaloacetate <=> Citrate. Reaction R00351 (gltA, prpC), as in step 1 of module M00009.
2) Citrate <=> cis-Aconitate. Reaction R01325 (acnA, acnB), as in step 2 of module M00009.
3) cis-Aconitate <=> Isocitrate. Reaction R01900 (acnA, acnB), as in step 2 of module M00009.
4) Isocitrate <=> Glyoxylate. Isocitrate <=> Succinate + Glyoxylate (R00479, EC 4.1.3.1). Catalysed by isocitrate/methylisocitrate lyase: aceA.
5) Acetyl-CoA + Glyoxylate <=> (S)-Malate. (S)-Malate + CoA <=> Acetyl-CoA + H2O + Glyoxylate (R00472, EC 2.3.3.9). Catalysed by malate synthase: GN234_20845.
6) (S)-Malate <=> Oxaloacetate. Reaction R00342. No gene is listed for this step.

Denitrification, nitrate => nitrogen (module M00529, partly present):
1) Nitrate <=> Nitrite. Reaction R00798 (GN234_04835, narH, GN234_09270, narI), as in step 1 of module M00531.
2) Nitrite <=> Nitric oxide. Nitric oxide + H2O + Ferricytochrome c <=> Nitrite + Ferrocytochrome c + H+ (R00783, EC 1.7.2.1). Catalysed by nitrite reductase (NO-forming) / hydroxylamine reductase: GN234_04955. Alternatively: Nitric oxide + H2O + Oxidized azurin <=> Nitrite + Reduced azurin + H+ (R00785, EC 1.7.2.1). Catalysed by nitrite reductase (NO-forming) / hydroxylamine reductase: GN234_04955.
3) Nitric oxide <=> Nitrous oxide. 2 Nitric oxide + 2 Ferrocytochrome c + 2 H+ <=> Nitrous oxide + 2 Ferricytochrome c + H2O (R00294, EC 1.7.2.5). Catalysed by nitric oxide reductase subunit B: GN234_04930.
4) Nitrous oxide <=> Nitrogen. Nitrogen + 2 Ferricytochrome c + H2O <=> Nitrous oxide + 2 Ferrocytochrome c + 2 H+ (R02804, EC 1.7.2.4). Catalysed by nitrous-oxide reductase: GN234_01995.

Purine degradation, xanthine => urea (module M00546, partly present):
1) Xanthine <=> Urate. Reaction R02103 (GN234_22395, GN234_22390, xdhA, xdhB, GN234_22385), as in step 7 of module M00958.
2) Urate <=> 5-Hydroxyisourate. Reaction R02106 or R09514. No gene is listed for this step.
3) 5-Hydroxyisourate <=> 5-Hydroxy-2-oxo-4-ureido-2,5-dihydro-1H-imidazole-5-carboxylate. 5-Hydroxyisourate + H2O <=> 5-Hydroxy-2-oxo-4-ureido-2,5-dihydro-1H-imidazole-5-carboxylate (R06601, EC 3.5.2.17). Catalysed by 5-hydroxyisourate hydrolase: uraH (GN234_26145).
4) 5-Hydroxy-2-oxo-4-ureido-2,5-dihydro-1H-imidazole-5-carboxylate <=> (S)-Allantoin. 5-Hydroxy-2-oxo-4-ureido-2,5-dihydro-1H-imidazole-5-carboxylate <=> (S)-Allantoin + CO2 (R06604, EC 4.1.1.97). Catalysed by 2-oxo-4-hydroxy-4-carboxy-5-ureidoimidazoline decarboxylase: uraD (GN234_26135).
5) (S)-Allantoin <=> Allantoate. (S)-Allantoin + H2O <=> Allantoate (R02425, EC 3.5.2.5). Catalysed by allantoinase: puuE (GN234_26140).
6) Allantoate <=> Urea. Allantoate + H2O <=> (S)-Ureidoglycolate + Urea (R02422, EC 3.5.3.4). Catalysed by allantoicase: alc (GN234_26130).

Trehalose biosynthesis, D-glucose-1P => trehalose (module M00565, partly present):
1) D-Glucose 1-phosphate <=> ADP-glucose. Reaction R00948. No gene is listed for this step.
2) ADP-glucose <=> Amylose. ADP-glucose + Amylose <=> ADP + Amylose (R02421, EC 2.4.1.21). Catalysed by starch synthase: glgA (GN234_02415).
3) Amylose <=> Starch (R02110, EC 2.4.1.18). Catalysed by 1,4-alpha-glucan branching enzyme: glgB (GN234_07645).
4) Starch <=> Maltodextrin. Starch + n H2O <=> (n+1) Maltodextrin (R11261, EC 3.2.1.68). Catalysed by isoamylase: glgX (GN234_02390).
5) Maltodextrin <=> 1-alpha-D-[(1->4)-alpha-D-Glucosyl](n-1)-alpha-D-glucopyranoside (R01824, EC 5.4.99.15). Catalysed by (1->4)-alpha-D-glucan 1-alpha-D-glucosylmutase: GN234_02400.
6) 1-alpha-D-[(1->4)-alpha-D-Glucosyl](n-1)-alpha-D-glucopyranoside <=> alpha,alpha-Trehalose. 1-alpha-D-[(1->4)-alpha-D-Glucosyl](n-1)-alpha-D-glucopyranoside + H2O <=> alpha,alpha-Trehalose + Maltodextrin (R11256, EC 3.2.1.141). Catalysed by maltooligosyltrehalose trehalohydrolase: treZ (GN234_02410).

Pyrimidine deoxyribonucleotide biosynthesis, UDP => dTTP (module M00938, partly present):
1) UDP <=> dUDP. Reaction R02018 (GN234_25590, GN234_25325), as in step 7 of module M00053.
2) dUDP <=> dUTP. Reaction R02331 (ndk), as in step 8 of module M00053.
3) dUTP <=> dUMP. dUTP + H2O <=> dUMP + Diphosphate (R02100, EC 3.6.1.23). Catalysed by dUTP diphosphatase: dut (GN234_19080).
4) dUMP <=> dTMP. Reaction R02101 or R06613. No gene is listed for this step.
5) dTMP <=> dTDP. ATP + dTMP <=> ADP + dTDP (R02094, EC 2.7.4.9). Catalysed by dTMP kinase: GN234_26900.
6) dTDP <=> dTTP. ATP + dTDP <=> ADP + dTTP (R02093, EC 2.7.4.6). Catalysed by nucleoside-diphosphate kinase: ndk.

UDP-MurNAc biosynthesis, Fru-6P => UDP-MurNAc (module M00995, partly present):
1) D-Fructose 6-phosphate <=> D-Glucosamine 6-phosphate. L-Glutamine + D-Fructose 6-phosphate <=> L-Glutamate + D-Glucosamine 6-phosphate (R00768, EC 2.6.1.16). Catalysed by glutamine---fructose-6-phosphate transaminase (isomerizing): glmS (GN234_18445), GN234_24250.
2) D-Glucosamine 6-phosphate <=> alpha-D-Glucosamine 1-phosphate. alpha-D-Glucosamine 1-phosphate <=> D-Glucosamine 6-phosphate (R02060, EC 5.4.2.10). Catalysed by phosphoglucosamine mutase: glmM (GN234_14025).
3) alpha-D-Glucosamine 1-phosphate <=> N-Acetyl-alpha-D-glucosamine 1-phosphate. Reaction R05332. No gene is listed for this step.
4) N-Acetyl-alpha-D-glucosamine 1-phosphate <=> UDP-N-acetyl-alpha-D-glucosamine. Reaction R00416. No gene is listed for this step.
5) UDP-N-acetyl-alpha-D-glucosamine <=> UDP-N-acetyl-3-(1-carboxyvinyl)-D-glucosamine. Phosphoenolpyruvate + UDP-N-acetyl-alpha-D-glucosamine <=> UDP-N-acetyl-3-(1-carboxyvinyl)-D-glucosamine + Orthophosphate (R00660, EC 2.5.1.7). Catalysed by UDP-N-acetylglucosamine 1-carboxyvinyltransferase: murA (GN234_13540).
6) UDP-N-acetyl-3-(1-carboxyvinyl)-D-glucosamine <=> UDP-N-acetylmuramate. UDP-N-acetylmuramate + NAD+ <=> UDP-N-acetyl-3-(1-carboxyvinyl)-D-glucosamine + NADH + H+ (R03191, EC 1.3.1.98). Catalysed by UDP-N-acetylmuramate dehydrogenase: murB (GN234_26805). Alternatively: UDP-N-acetylmuramate + NADP+ <=> UDP-N-acetyl-3-(1-carboxyvinyl)-D-glucosamine + NADPH + H+ (R03192, EC 1.3.1.98). Catalysed by UDP-N-acetylmuramate dehydrogenase: murB.

Glucuronate degradation, glucuronate => pyruvate + glyceraldehyde-3P (module M00061, partly present):
1) D-Glucuronate <=> D-Fructuronate. Reaction R01482. No gene is listed for this step.
2) D-Fructuronate <=> D-Mannonate. D-Mannonate + NAD+ <=> D-Fructuronate + NADH + H+ (R02454, EC 1.1.1.57). Catalysed by fructuronate reductase: GN234_00775.
3) D-Mannonate <=> 2-Dehydro-3-deoxy-D-gluconate. D-Mannonate <=> 2-Dehydro-3-deoxy-D-gluconate + H2O (R05606, EC 4.2.1.8). Catalysed by mannonate dehydratase: uxuA (GN234_00780); mannonate dehydratase: GN234_00760.
4) 2-Dehydro-3-deoxy-D-gluconate <=> 2-Dehydro-3-deoxy-6-phospho-D-gluconate. ATP + 2-Dehydro-3-deoxy-D-gluconate <=> ADP + 2-Dehydro-3-deoxy-6-phospho-D-gluconate (R01541, EC 2.7.1.45). Catalysed by 2-dehydro-3-deoxygluconokinase: GN234_00755.
5) 2-Dehydro-3-deoxy-6-phospho-D-gluconate <=> Pyruvate + D-Glyceraldehyde 3-phosphate. Reaction R05605 (GN234_11780), as in step 4 of module M00008.

Histidine degradation, histidine => N-formiminoglutamate => glutamate (module M00045, partly present):
1) L-Histidine <=> Urocanate. L-Histidine <=> Urocanate + Ammonia (R01168, EC 4.3.1.3). Catalysed by histidine ammonia-lyase: GN234_15800, hutH (GN234_16205), hutH (GN234_16210).
2) Urocanate <=> 4-Imidazolone-5-propanoate. 4-Imidazolone-5-propanoate <=> Urocanate + H2O (R02914, EC 4.2.1.49). Catalysed by urocanate hydratase: hutU (GN234_16235).
3) 4-Imidazolone-5-propanoate <=> N-Formimino-L-glutamate. Reaction R02288. No gene is listed for this step.
4) N-Formimino-L-glutamate <=> N-Formyl-L-glutamate. N-Formimino-L-glutamate + H2O <=> N-Formyl-L-glutamate + Ammonia (R02286, EC 3.5.3.13). Catalysed by formimidoylglutamate deiminase: GN234_16250.
5) N-Formyl-L-glutamate <=> L-Glutamate. N-Formyl-L-glutamate + H2O <=> Formate + L-Glutamate (R00525, EC 3.5.1.68). Catalysed by N-formylglutamate deformylase: hutG (GN234_16195).

Assimilatory sulfate reduction, sulfate => H2S (module M00176, partly present):
1) Sulfate <=> Adenylyl sulfate. ATP + Sulfate <=> Diphosphate + Adenylyl sulfate (R00529, EC 2.7.7.4). Catalysed by bifunctional enzyme CysN/CysC: cysN (GN234_23365); sulfate adenylyltransferase subunit 2: cysD (GN234_23360).
